One subsystem of NL_bin_18_pep (JianfengLiu1/Biohydrogen_GEMs_iMeta), a genome-scale metabolic model of an organism or community that the file does not name: 7 reactions and 9 genes.
The model file names no subsystems; reactions are grouped by the subsystem or pathway that their identifiers have in BiGG, VMH, KEGG or MetaCyc, so a group may be only a fragment of its pathway.

reaction | equation | compartment | EC | gene rule | PMID
UDP N acetylglucosamine diphosphorylase | N-Acetyl-D-glucosamine 1-phosphate + H+ + UTP <-> Diphosphate + UDP-N-acetyl-D-galactosamine | cytosol | 2.7.7.23 | NL_bin_18_GM001406 | -
Glutamine synthetase | ATP + L-Glutamate + Ammonium -> ADP + L-Glutamine + H+ + Phosphate | cytosol | 6.3.1.2 | NL_bin_18_GM000229 | -
Glutaminase | L-Glutamine + H2O -> L-Glutamate + Ammonium | cytosol | 1.4.1.13, 1.4.7.1, 3.5.1.2, 3.5.1.38, 4.3.3.6, 6.3.4.2, 6.3.5.2, 6.3.5.4, 6.3.5.5 | NL_bin_18_GM000447 or NL_bin_18_GM001251 or (NL_bin_18_GM001145 and NL_bin_18_GM001146) | -
Glutamate dehydrogenase  NAD | L-Glutamate + H2O + NAD+ <-> 2-Oxoglutarate + H+ + NADH + Ammonium | cytosol | 1.4.1.2, 1.4.1.3, 1.4.1.4 | NL_bin_18_GM001112 or NL_bin_18_GM001288 | -
Glutamate dehydrogenase (NADP) | L-Glutamate + H2O + NADP+ <-> 2-Oxoglutarate + H+ + NADPH + Ammonium | cytosol | 1.4.1.13, 1.4.1.3, 1.4.1.4 | NL_bin_18_GM001112 or NL_bin_18_GM001288 | -
Glutamate synthase  NADH2 | 2-Oxoglutarate + L-Glutamine + H+ + NADH -> 2 L-Glutamate + NAD+ | cytosol | 1.4.1.14 | NL_bin_18_GM000566 or NL_bin_18_GM001251 | -
Glutamate synthase (NADPH) | 2-Oxoglutarate + L-Glutamine + H+ + NADPH -> 2 L-Glutamate + NADP+ | cytosol | 1.4.1.13 | NL_bin_18_GM000566 or NL_bin_18_GM001251 | -

Subsystem: Glutamate metabolism